One subsystem of KBase model GCF_000284095.1, a genome-scale metabolic model of Selenomonas ruminantium subsp. lactilytica TAM6421: 12 reactions and 13 genes.
The model file names no subsystems; reactions are grouped by the subsystem or pathway that their identifiers have in BiGG, VMH, KEGG or MetaCyc, so a group may be only a fragment of its pathway.

- H2O + Phosphoenolpyruvate + D-Arabinose5-phosphate → Phosphate + 3-Deoxy-D-manno-octulosonate8-phosphate in the cytosol. phosphoenolpyruvate:D-arabinose-5-phosphate C-(1-carboxyvinyl)transferase (phosphate-hydrolysing, 2-carboxy-2-oxoethyl-forming) (EC 2.5.1.55, 4.1.2.16), encoded by SELR_RS13220.
- H2O + 3-Deoxy-D-manno-octulosonate8-phosphate → Phosphate + KDO in the cytosol. 3-Deoxy-D-manno-octulosonate-8-phosphate 8-phosphohydrolase (EC 3.1.3.45), encoded by SELR_RS13210.
- CTP + KDO → PPi + H+ + CMP-KDO in the cytosol. CTP:3-deoxy-D-manno-octulosonate cytidylyltransferase (EC 2.7.7.38), encoded by SELR_RS13225.
- CMP-KDO + KDO-lipid IV(A) ⇌ CMP + H+ + kdo2-lipid iva in the cytosol. CMP-3-deoxy-D-manno-oct-2-ulosonate:(KDO)-lipid IVA 3-deoxy-D-manno-oct-2-ulosonate transferase (EC 2.4.99.13), encoded by SELR_RS13230.
- kdo2-lipid iva + Dodecanoyl-ACP → Lauroyl-KDO2-lipid IV(A) + ACP in the cytosol. Endotoxin Synthesis (lauroyl transferase) (EC 2.3.1.-, 2.3.1.241), encoded by SELR_RS13205 and SELR_RS13265.
- CMP-KDO + Lipid IV(A) ⇌ CMP + H+ + KDO-lipid IV(A) in the cytosol. CMP-3-deoxy-D-manno-oct-2-ulosonate:lipid IVA 3-deoxy-D-manno-oct-2-ulosonate transferase (EC 2.4.99.12), encoded by SELR_RS13230.
- H2O + D-Glycero-D-manno-heptose1-7-bisphosphate → Phosphate + D-Glycero-D-manno-heptose1-phosphate in the cytosol. D-glycero-beta-D-manno-heptose 1,7-bisphosphate 7-phosphohydrolase (EC 3.1.3.82), encoded by SELR_RS03085 and SELR_RS13545.
- UDP-N-acetylglucosamine + H+ + HMA → UDP-3-O-(beta-hydroxymyristoyl)-N-acetylglucosamine + ACP in the cytosol. (R)-3-Hydroxytetradecanoly-[acyl-carrier-protein]:UDP-N-acetyl-glucosamine 3-O-(3-hydroxytetradecanoyl)transferase (EC 2.3.1.129), encoded by SELR_RS13250.
- H2O + UDP-3-O-(beta-hydroxymyristoyl)-N-acetylglucosamine ⇌ Acetate + UDP-3-O-(beta-hydroxymyristoyl)-D-glucosamine in the cytosol. UDP-3-O-[(3R)-3-hydroxymyristoyl]-N-acetylglucosamine amidohydrolase (EC 3.5.1.108), encoded by SELR_RS13260.
- UDP-3-O-(beta-hydroxymyristoyl)-D-glucosamine + HMA → UDP-2,3-bis(3-hydroxytetradecanoyl)glucosamine + ACP in the cytosol. (3R)-3-hydroxymyristoyl-[acyl-carrier protein]:UDP-3-O-[(3R)-3-hydroxymyristoyl]-alpha-D-glucosamine N-acetyltransferase (EC 2.3.1.191), encoded by SELR_RS13270.
- UDP-2,3-bis(3-hydroxytetradecanoyl)glucosamine + Lipid X ⇌ UDP + Lipid A disaccharide in the cytosol. UDP-2,3-bis(3-hydroxytetradecanoyl)glucosamine:2,3-bis-(3-hydroxytetradecanoyl)-alpha-D-glucosaminyl-1-phosphate 2,3-bis(3-hydroxytetradecanoyl)-glucosaminyltransferase (EC 2.4.1.182), encoded by SELR_RS13240.
- ADP-D-glycero-D-manno-heptose ⇌ ADP-L-glycero-D-manno-heptose in the cytosol. ADP-D-glycero-D-manno-heptose 6-epimerase (EC 5.1.3.20), encoded by SELR_RS13550.

Subsystem: Lipopolysaccharide biosynthesis